One subsystem of Azoarcus sp. EbN1 SEED model (ModelSEED/ProjectNotebooks), a genome-scale metabolic model of Aromatoleum aromaticum EbN1: 4 reactions and 4 genes.

reaction | equation | compartment | EC | gene rule | PMID
Acetyl-CoA:D-glucosamine-1-phosphate N-acetyltransferase | Acetyl-CoA + D-Glucosamine1-phosphate -> CoA + H+ + N-Acetyl-D-glucosamine1-phosphate | cytosol | 2.3.1.157 | peg.1615 | -
UTP:N-acetyl-alpha-D-glucosamine-1-phosphate uridylyltransferase | UTP + N-Acetyl-D-glucosamine1-phosphate <-> PPi + UDP-N-acetylglucosamine | cytosol | 2.7.7.23 | peg.1615 | -
UDP-N-acetyl-D-glucosamine 2-epimerase | UDP-N-acetylglucosamine <-> UDP-N-acetyl-D-mannosamine | cytosol | 5.1.3.14 | (peg.1960) or (peg.3357) | -
D-Glucosamine 1-phosphate 1,6-phosphomutase | D-Glucosamine1-phosphate <-> D-Glucosamine phosphate | cytosol | 5.4.2.10 | peg.2628 | -

Subsystem: Sialic Acid Metabolism